A KEGG organism pathway
Organism: Streptomyces sp. HP-A2021 (Prokaryotes > Bacteria > Actinomycetota > Streptomyces)
The steps and any description are KEGG's general ones. This genome's genes are matched to them by orthology.
Only part of this genome's gene assignments is listed here.

[Reaction sequence 1]
(1) Chorismate <=> Prephenate (R01715, EC 5.4.99.5). Catalysed by chorismate mutase: aroH (MQE23_34665).
(2) Prephenate => Phenylpyruvate. Prephenate <=> Phenylpyruvate + H2O + CO2 (R01373, EC 4.2.1.51). Catalysed by prephenate dehydratase: pheA (MQE23_22820).
(3) Phenylpyruvate <=> L-Phenylalanine. L-Phenylalanine + 2-Oxoglutarate <=> Phenylpyruvate + L-Glutamate (R00694, EC 2.6.1.1). Catalysed by aspartate aminotransferase: MQE23_18220.

[Further reactions]
  2-Dehydro-3-deoxy-D-arabino-heptonate 7-phosphate => 3-Dehydroquinate. 2-Dehydro-3-deoxy-D-arabino-heptonate 7-phosphate <=> 3-Dehydroquinate + Orthophosphate (R03083, EC 4.2.3.4). Catalysed by 3-dehydroquinate synthase: aroB (MQE23_36200).
  3-Dehydroquinate <=> 3-Dehydroshikimate. 3-Dehydroquinate <=> 3-Dehydroshikimate + H2O (R03084, EC 4.2.1.10). Catalysed by 3-dehydroquinate dehydratase II: aroQ (MQE23_33435).
  Shikimate 3-phosphate <=> 5-O-(1-Carboxyvinyl)-3-phosphoshikimate. Phosphoenolpyruvate + Shikimate 3-phosphate <=> Orthophosphate + 5-O-(1-Carboxyvinyl)-3-phosphoshikimate (R03460, EC 2.5.1.19). Catalysed by 3-phosphoshikimate 1-carboxyvinyltransferase: aroA (MQE23_15345).
  Indoleglycerol phosphate <=> L-Tryptophan. L-Serine + Indoleglycerol phosphate <=> L-Tryptophan + D-Glyceraldehyde 3-phosphate + H2O (R02722, EC 4.2.1.20). Catalysed by tryptophan synthase alpha chain: trpA (MQE23_32875).
  3-(4-Hydroxyphenyl)pyruvate <=> L-Tyrosine. L-Tyrosine + 2-Oxoglutarate <=> 3-(4-Hydroxyphenyl)pyruvate + L-Glutamate (R00734, EC 2.6.1.1). Catalysed by aspartate aminotransferase: MQE23_18220.
  L-Arogenate => L-Phenylalanine. L-Arogenate <=> L-Phenylalanine + H2O + CO2 (R00691, EC 4.2.1.51). Catalysed by prephenate dehydratase: pheA.
  Indoleglycerol phosphate <=> Indole. Indoleglycerol phosphate <=> Indole + D-Glyceraldehyde 3-phosphate (R02340, EC 4.2.1.20). Catalysed by tryptophan synthase alpha chain: trpA.
  Indole => L-Tryptophan. L-Serine + Indole <=> L-Tryptophan + H2O (R00674, EC 4.2.1.20). Catalysed by tryptophan synthase alpha chain: trpA.

This pathway is Phenylalanine, tyrosine and tryptophan biosynthesis - Streptomyces sp. HP-A2021.
KEGG pathway sthp00400
Class: Metabolism > Amino acid metabolism
